Glycine and Serine Metabolism in an organism or community that the file does not name
Subsystem of L_gasseri (behzadk/ParaGEM), a genome-scale metabolic model of an organism or community that the file does not name. It holds 4 reactions and 2 genes.
The model file names no subsystems; reactions are grouped by the subsystem or pathway that their identifiers have in BiGG, VMH, KEGG or MetaCyc, so a group may be only a fragment of its pathway.

- NADP+ + D-Serine <=> 2-Aminomalonate semialdehyde + H+ + NADPH in the cytosol. D-serine dehydrogenase, encoded by ABJ60264_1.
- NADP+ + L-Serine <=> 2-Aminomalonate semialdehyde + H+ + NADPH in the cytosol. L-serine dehydrogenase (EC 1.1.1.276), encoded by ABJ60264_1.
- L-Serine + 5,6,7,8-Tetrahydrofolate <=> Glycine + H2O + 5,10-Methylenetetrahydrofolate in the cytosol. Glycine hydroxymethyltransferase, reversible (EC 2.1.2.1), encoded by ABJ59664_1.
- Acetyl-CoA + Glycine <=> L-2-Amino-3-oxobutanoate + CoA in the cytosol. Glycine C-acetyltransferase (EC 2.3.1.37), no gene assigned.

Genes: ABJ60264_1, ABJ59664_1